paracetamol_body_flat (matthiaskoenig/sbmlutils): Exchange and demand reactions
Organism: an organism or community that the file does not name
18 reactions.

Boundary reactions, venous blood, enters the system: paracetamol (venous blood); paracetamol (venous blood); paracetamol glucuronide (venous blood); paracetamol glucuronide (venous blood); paracetamol sulfate (venous blood); paracetamol sulfate (venous blood); paracetamol cysteine (venous blood); paracetamol cysteine (venous blood); paracetamol glutathione (venous blood); paracetamol glutathione (venous blood); paracetamol mercapturate (venous blood); paracetamol mercapturate (venous blood).
Boundary reactions, gu blood, enters the system: paracetamol (gut); paracetamol glucuronide (gut); paracetamol sulfate (gut); paracetamol cysteine (gut); paracetamol glutathione (gut); paracetamol mercapturate (gut).